One subsystem of AGORA2 Carnobacterium maltaromaticum LMA28, a genome-scale metabolic model of Carnobacterium maltaromaticum LMA28, version 2.01: 67 reactions and 31 genes.

1. CDP-glycerol polyglycerophosphate glycerophosphotransferase
   N-Acetyl-beta-D-mannosaminyl-1,4-N-acetyl-D- glucosaminyldiphosphoundecaprenol + 45 CDPglycerol <-> 45 CMP + 45 H+ + Prenol-45n teichoic acid  (cytosol)
   Genes: BN424_RS03525 and unknown gene

2. D-alanine-polyphosphoribitol ligase
   45 D-alanine + 45 ATP + Prenol-45n teichoic acid -> 45 AMP + 45 H2O + 45 Diphosphate + Prenol-45n teichoic acid-alanine substituted  (cytosol)
   Genes: BN424_RS10535 and BN424_RS10540 and BN424_RS10550 and BN424_RS10545

3. Teichoic acid D-alanine substituted export
   Peptidoglycan polymer (n-1 subunits) + Prenol-45n teichoic acid-alanine substituted <-> glycerol teichoic acid (n=45), linked, D-ala substituted + Undecaprenyl phosphate  (cytosol)

4. UDP-N-acetylglucosamine:undecaprenylphosphate N-acetylglucosamine -1-phosphate transferase, EC 2.7.8.33
   UDP-N-acetyl-alpha-D-glucosamine(2-) + Undecaprenyl phosphate -> UMP + Undecaprenyl diphospho N-acetyl-glucosamine  (cytosol)
   Genes: BN424_RS12875

5. Minor teichoic acid synthesis (n=30)
   H2O + 30 UDP-N-acetyl-D-galactosamine(2-) + 30 UDPglucose <-> minor teichoic acid (acetylgalactosamine glucose phosphate, n=30) + 30 UDP + 30 UMP  (cytosol)

6. teichuronic acid n=45 unlinked GalNAc-GlcA repeated
   45 UDP-N-acetyl-D-galactosamine(2-) + 45 UDP-D-glucuronate <-> 45 H+ + teichuronic acid (GlcA + GalNac, 45 repeating unit) + 45 UDP + 45 UMP  (cytosol)
   Genes: unknown gene and BN424_RS14425 and unknown genes and BN424_RS14435 and unknown gene

7. phospho-N-acetylmuramoyl-pentapeptide-transferase (gamma-glutamate), EC 2.7.8.13
   UDP-N-acetylmuramoyl-L-alanyl-gamma-D-glutamyl-L-lysyl-D-alanyl-D-alanine + Undecaprenyl phosphate -> Undecaprenyl-diphospho-N-acetylmuramoyl-L-alanyl-gamma-D-glutamyl-L-lysyl-D-alanyl-D-alanine + UMP  (cytosol)
   Genes: BN424_RS05530

8. UDP-N-acetylglucosamine-N-acetylmuramyl-(pentapeptide)pyrophosphoryl-undecaprenol N-acetylglucosamine transferase, EC 2.4.1.227
   Undecaprenyl-diphospho-N-acetylmuramoyl-L-alanyl-gamma-D-glutamyl-L-lysyl-D-alanyl-D-alanine + UDP-N-acetyl-alpha-D-glucosamine(2-) -> H+ + Undecaprenyl-diphospho-N-acetylmuramoyl-(N-acetylglucosamine)-L-alanyl-gamma-D-glutamyl-L-lysyl-D-alanyl-D-alanine + UDP  (cytosol)
   Genes: BN424_RS05540

9. glutamine synthetase (uaaGgla), EC 6.3.1.2
   ATP + Ammonium + Undecaprenyl-diphospho-N-acetylmuramoyl-(N-acetylglucosamine)-L-alanyl-gamma-D-glutamyl-L-lysyl-D-alanyl-D-alanine -> ADP + H+ + phosphate + Undecaprenyl-diphospho-N-acetylmuramoyl-(N-acetylglucosamine)-L-alanyl-D-isoglutaminyl-L-lysyl-D-alanyl-D-alanine  (cytosol)
   Genes: BN424_RS09580

10. phospho-N-acetylmuramoyl-pentapeptide-transferase (meso-2,6-diaminopimelate), EC 2.7.8.13
   Undecaprenyl phosphate + UDP-N-acetylmuramoyl-L-alanyl-D-glutamyl-meso-2,6-diaminopimeloyl-D-alanyl-D-alanine -> Undecaprenyl-diphospho-N-acetylmuramoyl-L-alanyl-D-glutamyl-meso-2,6-diaminopimeloyl-D-alanyl-D-alanine + UMP  (cytosol)
   Genes: BN424_RS05530

11. UDP-N-acetylglucosamine-N-acetylmuramyl-(pentapeptide)pyrophosphoryl-undecaprenol N-acetylglucosamine transferase, EC 2.4.1.227
   UDP-N-acetyl-alpha-D-glucosamine(2-) + Undecaprenyl-diphospho-N-acetylmuramoyl-L-alanyl-D-glutamyl-meso-2,6-diaminopimeloyl-D-alanyl-D-alanine -> H+ + Undecaprenyl-diphospho-N-acetylmuramoyl-(N-acetylglucosamine)-L-ala-D-glu-meso-2,6-diaminopimeloyl-D-ala-D-ala + UDP  (cytosol)
   Genes: BN424_RS05540

12. glutamine synthetase (uaagmda), EC 6.3.1.2
   ATP + Ammonium + Undecaprenyl-diphospho-N-acetylmuramoyl-(N-acetylglucosamine)-L-ala-D-glu-meso-2,6-diaminopimeloyl-D-ala-D-ala -> ADP + H+ + phosphate + Undecaprenyl-diphospho-N-acetylmuramoyl-(N-acetylglucosamine)-L-alanyl-D-glutaminyl-meso-2,6-diaminopimeloyl-D-alanyl-D-alanine  (cytosol)
   Genes: BN424_RS09580

13. Peptidoglycan subunit synthesis
   Peptidoglycan polymer (n-1 subunits) + H+ + Undecaprenyl-diphospho-N-acetylmuramoyl-(N-acetylglucosamine)-L-ala-D-glu-meso-2,6-diaminopimeloyl-D-ala-D-ala -> Peptidoglycan polymer (n subunits) + CO2 + Undecaprenyl diphosphate  (cytosol)
   Genes: BN424_RS10440 or BN424_RS07305 or BN424_RS05170

14. undecaprenyl-diphosphatase, EC 3.6.1.27
   H2O + Undecaprenyl diphosphate -> H+ + phosphate + Undecaprenyl phosphate  (cytosol)
   Genes: BN424_RS03180

15. Teichoic acid glucose substituted export
   Peptidoglycan polymer (n-1 subunits) + Prenol-45n teichoic acid-glucose substituted <-> glycerol teichoic acid (n=45), linked, glucose substituted + Undecaprenyl phosphate  (cytosol)

16. Teichoic acid unsubstituted export
   Peptidoglycan polymer (n-1 subunits) + Prenol-45n teichoic acid <-> glycerol teichoic acid (n=45), linked, unsubstituted + Undecaprenyl phosphate  (cytosol)

17. Polyglycerol-phosphate alpha-glucosyltransferase
   Prenol-45n teichoic acid + 45 UDPglucose <-> 45 H+ + Prenol-45n teichoic acid-glucose substituted + 45 UDP  (cytosol)
   Genes: BN424_RS00090

18. Ethanolamine ammonia-lyase, EC 4.3.1.7
   Ethanolamine -> Acetaldehyde + Ammonium  (cytosol)
   Genes: BN424_RS02005 or BN424_RS02010

19. glucosamine-1-phosphate N-acetyltransferase, EC 2.3.1.157
   Acetyl-CoA + D-Glucosamine 1-phosphate -> N-Acetyl-D-glucosamine 1-phosphate + CoA + H+  (cytosol)
   Genes: BN424_RS02080 and BN424_RS02080

20. glutamine synthetase (uaaAgld), EC 6.3.1.2
   ATP + Ammonium + Undecaprenyl-diphospho-N-acetylmuramoyl-(N-acetylglucosamine)-L-alanyl-D-glutamyl-L-lysyl-D-alanyl-D-alanine -> ADP + H+ + phosphate + Undecaprenyl-diphospho-N-acetylmuramoyl-(N-acetylglucosamine)-L-alanyl-D-glutaminyl-L-lysyl-D-alanyl-D-alanine  (cytosol)
   Genes: BN424_RS09580

21. Hexadecanoyl(palmitoyl)-glycerol-3-phosphate O-acyltransferase
   Glycerol 3-phosphate + fa6coa,Iso-C16:0 CoA Isohexadecanoyl-CoA <-> 1-hexadecanoyl-sn-glycerol 3-phosphate + CoA  (cytosol)
   Genes: (BN424_RS07505 or BN424_RS03070) and BN424_RS06840

22. phosphoglucosamine mutase, EC 5.4.2.10
   D-Glucosamine 1-phosphate <-> D-Glucosamine 6-phosphate  (cytosol)
   Genes: BN424_RS12695 or BN424_RS02855

23. Stearoyl-glycerol-3-phosphate O-acyltransferase
   Glycerol 3-phosphate + Stearoyl-CoA (n-C18:0CoA) -> 1-octadecanoyl-sn-glycerol 3-phosphate + CoA  (cytosol)
   Genes: (BN424_RS03070 or BN424_RS07505) and BN424_RS06840

24. Tetradecanoyl-CoA(myristoyl)-glycerol-3-phosphate O-acyltransferase
   Glycerol 3-phosphate + Tetradecanoyl-CoA (n-C14:0CoA) <-> 1-tetradecanoyl-sn-glycerol 3-phosphate + CoA  (cytosol)
   Genes: BN424_RS06840 and (BN424_RS07505 or BN424_RS03070)

25. DTDP-4-Dehydrorhamnose 3, 5-Epimerase, EC 5.1.3.13
   dTDP-4-dehydro-6-deoxy-alpha-D-glucose(2-) -> dTDP-4-dehydro-6-deoxy-L-mannose(2-)  (cytosol)
   Genes: BN424_RS12955

26. myristoyl-lipoteichoic acid synthesis (n=24), linked, unsubstituted, EC 2.7.8.12
   24 CDPglycerol + Diglucosyl-1,2 dimyristoylglycerol <-> 24 CMP + 24 H+ + Myristoyllipoteichoic acid (n=24), linked, unsubstituted  (cytosol)
   Genes: BN424_RS03525

27. Myristoyl-lipoteichoic acid synthesis n=24 linked glucose substituted
   Myristoyllipoteichoic acid (n=24), linked, unsubstituted + 24 UDPglucose <-> 24 H+ + Myristoyllipoteichoic acid (n=24), linked, glucose substituted + 24 UDP  (cytosol)
   Genes: BN424_RS00090

28. Myristoyl-lipoteichoic acid synthesis n=24 unlinked D-alanine substituted
   24 D-alanine + 24 ATP + Myristoyllipoteichoic acid (n=24), linked, unsubstituted -> 24 AMP + 24 H2O + Myristoyllipoteichoic acid (n=24), linked, D-alanine substituted + 24 Diphosphate  (cytosol)
   Genes: BN424_RS10535

29. myristoyl-lipoteichoic acid synthesis (n=24), linked, N-acetylglucosamine substituted, EC 2.7.8.-
   Myristoyllipoteichoic acid (n=24), linked, unsubstituted + 24 UDP-N-acetyl-alpha-D-glucosamine(2-) <-> 24 H+ + Myristoyllipoteichoic acid (n=24), linked, N-acetyl-D-glucosamine + 24 UDP  (cytosol)
   Genes: BN424_RS12875

30. palmitoyl-lipoteichoic acid synthesis (n=24), linked, unsubstituted, EC 2.7.8.12
   24 CDPglycerol + Diglucosyl-1,2 dipalmitoylglycerol <-> 24 CMP + 24 H+ + Palmitoyllipoteichoic acid (n=24), linked, unsubstituted  (cytosol)
   Genes: BN424_RS03525

31. Palmitoyl-lipoteichoic acid synthesis n=24 linked glucose substituted
   Palmitoyllipoteichoic acid (n=24), linked, unsubstituted + 24 UDPglucose <-> 24 H+ + Palmitoyllipoteichoic acid (n=24), linked, glucose substituted + 24 UDP  (cytosol)
   Genes: BN424_RS00090

32. Palmitoyl-lipoteichoic acid synthesis n=24 unlinked D-alanine substituted
   24 D-alanine + 24 ATP + Palmitoyllipoteichoic acid (n=24), linked, unsubstituted -> 24 AMP + 24 H2O + Palmitoyllipoteichoic acid (n=24), linked, D-alanine substituted + 24 Diphosphate  (cytosol)
   Genes: BN424_RS10535

33. palmitoyl-lipoteichoic acid synthesis (n=24), linked, N-acetylglucosamine substituted, EC 2.7.8.-
   Palmitoyllipoteichoic acid (n=24), linked, unsubstituted + 24 UDP-N-acetyl-alpha-D-glucosamine(2-) <-> 24 H+ + Palmitoyllipoteichoic acid (n=24), linked, N-acetyl-D-glucosamine + 24 UDP  (cytosol)
   Genes: BN424_RS12875

34. stearoyl-lipoteichoic acid synthesis (n=24), linked, unsubstituted, EC 2.7.8.12
   24 CDPglycerol + Diglucosyl-1,2 distearoylglycerol <-> 24 CMP + 24 H+ + Stearoyllipoteichoic acid (n=24), linked, unsubstituted  (cytosol)
   Genes: BN424_RS03525

35. Stearoyl-lipoteichoic acsd synthesis n=24 linked glucose substituted
   Stearoyllipoteichoic acid (n=24), linked, unsubstituted + 24 UDPglucose <-> 24 H+ + Stearoyllipoteichoic acid (n=24), linked, glucose substituted + 24 UDP  (cytosol)
   Genes: BN424_RS00090

36. Stearoyl-lipoteichoic acid synthesis n=24 unlinked D-alanine substituted
   24 D-alanine + 24 ATP + Stearoyllipoteichoic acid (n=24), linked, unsubstituted -> 24 AMP + 24 H2O + 24 Diphosphate + Stearoyllipoteichoic acid (n=24), linked, D-alanine substituted  (cytosol)
   Genes: BN424_RS10535

37. stearoyl-lipoteichoic acid synthesis (n=24), linked, N-acetylglucosamine substituted, EC 2.7.8.-
   Stearoyllipoteichoic acid (n=24), linked, unsubstituted + 24 UDP-N-acetyl-alpha-D-glucosamine(2-) <-> 24 H+ + Stearoyllipoteichoic acid (n=24), linked, N-acetyl-D-glucosamine + 24 UDP  (cytosol)
   Genes: BN424_RS12875

38. anteisopentadecanoyl-lipoteichoic acid synthesis (n=24), linked, unsubstituted, EC 2.7.8.12
   24 CDPglycerol + Diglucosyl-1,2 dianteisopentadecanoylglycerol <-> Anteisopentadecanoyllipoteichoic acid (n=24), linked, unsubstituted + 24 CMP + 24 H+  (cytosol)
   Genes: BN424_RS03525

39. Anteisopentadecanoyl-lipoteichoic acid synthesis n=24 linked glucose substituted
   Anteisopentadecanoyllipoteichoic acid (n=24), linked, unsubstituted + 24 UDPglucose <-> Anteisopentadecanoyllipoteichoic acid (n=24), linked, glucose substituted + 24 H+ + 24 UDP  (cytosol)
   Genes: BN424_RS00090

40. Anteisopentadecanoyl-lipoteichoic acid synthesis n=24 unlinked D-alanine substituted
   Anteisopentadecanoyllipoteichoic acid (n=24), linked, unsubstituted + 24 D-alanine + 24 ATP -> Anteisopentadecanoyllipoteichoic acid (n=24), linked, D-alanine substituted + 24 AMP + 24 H2O + 24 Diphosphate  (cytosol)
   Genes: BN424_RS10535

41. anteisopentadecanoyl-lipoteichoic acid synthesis (n=24), linked, N-acetylglucosamine substituted, EC 2.7.8.-
   Anteisopentadecanoyllipoteichoic acid (n=24), linked, unsubstituted + 24 UDP-N-acetyl-alpha-D-glucosamine(2-) <-> Anteisopentadecanoyllipoteichoic acid (n=24), linked, N-acetyl-D-glucosamine + 24 H+ + 24 UDP  (cytosol)
   Genes: BN424_RS12875

42. anteisoheptadecanoyl-lipoteichoic acid synthesis (n=24), linked, unsubstituted, EC 2.7.8.12
   24 CDPglycerol + Diglucosyl-1,2 dianteisoheptadecanoylglycerol <-> Anteisoheptadecanoyllipoteichoic acid (n=24), linked, unsubstituted + 24 CMP + 24 H+  (cytosol)
   Genes: BN424_RS03525

43. Anteisoheptadecanoyl-lipoteichoic acid synthesis n=24 linked glucose substituted
   Anteisoheptadecanoyllipoteichoic acid (n=24), linked, unsubstituted + 24 UDPglucose <-> Anteisoheptadecanoyllipoteichoic acid (n=24), linked, glucose substituted + 24 H+ + 24 UDP  (cytosol)
   Genes: BN424_RS00090

44. Anteisoheptadecanoyl-lipoteichoic acid synthesis n=24 unlinked D-alanine substituted
   Anteisoheptadecanoyllipoteichoic acid (n=24), linked, unsubstituted + 24 D-alanine + 24 ATP -> Anteisoheptadecanoyllipoteichoic acid (n=24), linked, D-alanine substituted + 24 AMP + 24 H2O + 24 Diphosphate  (cytosol)
   Genes: BN424_RS10535

45. anteisoheptadecanoyl-lipoteichoic acid synthesis (n=24), linked, N-acetylglucosamine substituted, EC 2.7.8.-
   Anteisoheptadecanoyllipoteichoic acid (n=24), linked, unsubstituted + 24 UDP-N-acetyl-alpha-D-glucosamine(2-) <-> Anteisoheptadecanoyllipoteichoic acid (n=24), linked, N-acetyl-D-glucosamine + 24 H+ + 24 UDP  (cytosol)
   Genes: BN424_RS12875

46. isotetradecanoyl-lipoteichoic acid synthesis (n=24), linked, unsubstituted, EC 2.7.8.12
   24 CDPglycerol + Diglucosyl-1,2 diisotetradecanoylglycerol <-> 24 CMP + 24 H+ + Isotetradecanoyllipoteichoic acid (n=24), linked, unsubstituted  (cytosol)
   Genes: BN424_RS03525

47. Isotetradecanoyl-lipoteichoic acid synthesis n=24 linked glucose substituted
   Isotetradecanoyllipoteichoic acid (n=24), linked, unsubstituted + 24 UDPglucose <-> 24 H+ + Isotetradecanoyllipoteichoic acid (n=24), linked, glucose substituted + 24 UDP  (cytosol)
   Genes: BN424_RS00090

48. Isotetradecanoyl-lipoteichoic acid synthesis n=24 unlinked D-alanine substituted
   24 D-alanine + 24 ATP + Isotetradecanoyllipoteichoic acid (n=24), linked, unsubstituted -> 24 AMP + 24 H2O + Isotetradecanoyllipoteichoic acid (n=24), linked, D-alanine substituted + 24 Diphosphate  (cytosol)
   Genes: BN424_RS10535

49. isotetradecanoyl-lipoteichoic acid synthesis (n=24), linked, N-acetylglucosamine substituted, EC 2.7.8.-
   Isotetradecanoyllipoteichoic acid (n=24), linked, unsubstituted + 24 UDP-N-acetyl-alpha-D-glucosamine(2-) <-> 24 H+ + Isotetradecanoyllipoteichoic acid (n=24), linked, N-acetyl-D-glucosamine + 24 UDP  (cytosol)
   Genes: BN424_RS12875

50. isopentadecanoyl-lipoteichoic acid synthesis (n=24), linked, unsubstituted, EC 2.7.8.12
   24 CDPglycerol + Diglucosyl-1,2 diisopentadecanoylglycerol <-> 24 CMP + 24 H+ + Isopentadecanoyllipoteichoic acid (n=24), linked, unsubstituted  (cytosol)
   Genes: BN424_RS03525

51. Isopentadecanoyl-lipoteichoic acid synthesis n=24 linked glucose substituted
   Isopentadecanoyllipoteichoic acid (n=24), linked, unsubstituted + 24 UDPglucose <-> 24 H+ + Isopentadecanoyllipoteichoic acid (n=24), linked, glucose substituted + 24 UDP  (cytosol)
   Genes: BN424_RS00090

52. Isopentadecanoyl-lipoteichoic acid synthesis n=24 unlinked D-alanine substituted
   24 D-alanine + 24 ATP + Isopentadecanoyllipoteichoic acid (n=24), linked, unsubstituted -> 24 AMP + 24 H2O + Isopentadecanoyllipoteichoic acid (n=24), linked, D-alanine substituted + 24 Diphosphate  (cytosol)
   Genes: BN424_RS10535

53. isopentadecanoyl-lipoteichoic acid synthesis (n=24), linked, N-acetylglucosamine substituted, EC 2.7.8.-
   Isopentadecanoyllipoteichoic acid (n=24), linked, unsubstituted + 24 UDP-N-acetyl-alpha-D-glucosamine(2-) <-> 24 H+ + Isopentadecanoyllipoteichoic acid (n=24), linked, N-acetyl-D-glucosamine + 24 UDP  (cytosol)
   Genes: BN424_RS12875

54. isohexadecanoyl-lipoteichoic acid synthesis (n=24), linked, unsubstituted, EC 2.7.8.12
   24 CDPglycerol + Diglucosyl-1,2 diisohexadecanoylglycerol <-> 24 CMP + 24 H+ + Isohexadecanoyllipoteichoic acid (n=24), linked, unsubstituted  (cytosol)
   Genes: BN424_RS03525

55. Isohexadecanoyl-lipoteichoic acid synthesis n=24 linked glucose substituted
   Isohexadecanoyllipoteichoic acid (n=24), linked, unsubstituted + 24 UDPglucose <-> 24 H+ + Isohexadecanoyllipoteichoic acid (n=24), linked, glucose substituted + 24 UDP  (cytosol)
   Genes: BN424_RS00090

56. Isohexadecanoyl-lipoteichoic acid synthesis n=24 unlinked D-alanine substituted
   24 D-alanine + 24 ATP + Isohexadecanoyllipoteichoic acid (n=24), linked, unsubstituted -> 24 AMP + 24 H2O + Isohexadecanoyllipoteichoic acid (n=24), linked, D-alanine substituted + 24 Diphosphate  (cytosol)
   Genes: BN424_RS10535

57. isohexadecanoyl-lipoteichoic acid synthesis (n=24), linked, N-acetylglucosamine substituted, EC 2.7.8.-
   Isohexadecanoyllipoteichoic acid (n=24), linked, unsubstituted + 24 UDP-N-acetyl-alpha-D-glucosamine(2-) <-> 24 H+ + Isohexadecanoyllipoteichoic acid (n=24), linked, N-acetyl-D-glucosamine + 24 UDP  (cytosol)
   Genes: BN424_RS12875

58. isoheptadecanoyl-lipoteichoic acid synthesis (n=24), linked, unsubstituted, EC 2.7.8.12
   24 CDPglycerol + Diglucosyl-1,2 diisoheptadecanoylglycerol <-> 24 CMP + 24 H+ + Isoheptadecanoyllipoteichoic acid (n=24), linked, unsubstituted  (cytosol)
   Genes: BN424_RS03525

59. Isoheptadecanoyl-lipoteichoic acid synthesis n=24 linked glucose substituted
   Isoheptadecanoyllipoteichoic acid (n=24), linked, unsubstituted + 24 UDPglucose <-> 24 H+ + Isoheptadecanoyllipoteichoic acid (n=24), linked, glucose substituted + 24 UDP  (cytosol)
   Genes: BN424_RS00090

60. Isoheptadecanoyl-lipoteichoic acid synthesis n=24 unlinked D-alanine substituted
   24 D-alanine + 24 ATP + Isoheptadecanoyllipoteichoic acid (n=24), linked, unsubstituted -> 24 AMP + 24 H2O + Isoheptadecanoyllipoteichoic acid (n=24), linked, D-alanine substituted + 24 Diphosphate  (cytosol)
   Genes: BN424_RS10535

61. isoheptadecanoyl-lipoteichoic acid synthesis (n=24), linked, N-acetylglucosamine substituted, EC 2.7.8.-
   Isoheptadecanoyllipoteichoic acid (n=24), linked, unsubstituted + 24 UDP-N-acetyl-alpha-D-glucosamine(2-) <-> 24 H+ + Isoheptadecanoyllipoteichoic acid (n=24), linked, N-acetyl-D-glucosamine + 24 UDP  (cytosol)
   Genes: BN424_RS12875

62. UDP-N-acetylenolpyruvoylglucosamine reductase, EC 1.1.1.158
   H+ + NADPH + UDP-N-acetyl-3-O-(1-carboxyvinyl)-D-glucosamine -> NADP+ + UDP-N-acetylmuramate  (cytosol)
   Genes: BN424_RS15080

63. UDP-N-acetylmuramoyl-L-alanine synthetase, EC 6.3.2.8
   L-alanine + ATP + UDP-N-acetylmuramate -> ADP + H+ + phosphate + UDP-N-acetylmuramoyl-L-alanine  (cytosol)
   Genes: BN424_RS05275

64. UDP-N-acetylmuramoyl-L-alanyl-D-glutamate synthetase, EC 6.3.2.9
   ATP + D-Glutamate + UDP-N-acetylmuramoyl-L-alanine -> ADP + H+ + phosphate + UDP-N-acetylmuramoyl-L-alanyl-D-glutamate  (cytosol)
   Genes: BN424_RS05535

65. UDP-N-acetylmuramoyl-L-alanyl-D-glutamyl-meso-2,6-diaminopimelate synthetase, EC 6.3.2.13
   meso-2,6-Diaminoheptanedioate + ATP + UDP-N-acetylmuramoyl-L-alanyl-D-glutamate -> ADP + H+ + phosphate + UDP-N-acetylmuramoyl-L-alanyl-D-gamma-glutamyl-meso-2,6-diaminopimelate  (cytosol)
   Genes: BN424_RS05525 or BN424_RS01005

66. UDP-N-acetylmuramoyl-L-alanyl-D-glutamyl-meso-2,6-diaminopimeloyl-D-alanyl-D-alanine synthetase, EC 6.3.2.15
   D-Alanyl-D-alanine + ATP + UDP-N-acetylmuramoyl-L-alanyl-D-gamma-glutamyl-meso-2,6-diaminopimelate -> ADP + H+ + phosphate + UDP-N-acetylmuramoyl-L-alanyl-D-glutamyl-meso-2,6-diaminopimeloyl-D-alanyl-D-alanine  (cytosol)

67. Undecaprenyl diphosphate synthase, EC 2.5.1.31
   Farnesyl diphosphate + 8 Isopentenyl diphosphate -> 8 Diphosphate + Undecaprenyl diphosphate  (cytosol)
   Genes: BN424_RS09055

Subsystem: Cell wall biosynthesis